Triacylglycerol Degradation TG(18:2(9Z,12Z)/18:1(9Z)/20:1(11Z)) (SMP0013076, PW013940)

Organism: Arabidopsis thaliana
Category: Metabolic

Reactions
1. Water + TG(18:2(9Z,12Z)/18:1(9Z)/20:1(11Z)) => Hydrogen Ion + DG(18:2(9Z,12Z)/18:1(9Z)/0:0) + 11Z-Eicosenoic acid; catalyst: triacylglycerol lipase (SDP1); EC 3.1.1.3
2. Water + DG(18:2(9Z,12Z)/18:1(9Z)/0:0) => Linoleic acid + MG(0:0/18:1(9Z)/0:0) + Hydrogen Ion; catalyst: diglyceride lipase (?); EC 3.1.1.34/3.1.1.79
3. MG(0:0/18:1(9Z)/0:0) => MG(18:1(9Z)/0:0/0:0); spontaneous
4. Water + MG(18:1(9Z)/0:0/0:0) => Glycerol + Oleic acid + Hydrogen Ion; catalyst: acylhydrolase (DSEL); EC 3.1.1.23
5. Glycerol + Adenosine triphosphate <=> Adenosine diphosphate + Hydrogen Ion + Glycerol 3-phosphate; catalyst: glycerol kinase (NHO1); EC 2.7.1.30
6. Transport: Glycerol 3-phosphate [Cytosol] => Glycerol 3-phosphate [Mitochondrial Inner Membrane]; transporter: glycerol 3-phosphate transporter (?)
7. Glycerol 3-phosphate + an electron-transfer quinone => Glycerone phosphate + electron-transfer quinol; catalyst: glycerol-3-phosphate dehydrogenase (SDP6); EC 1.1.5.3

Linked pathways
diacylglycerol and triacylglycerol biosynthesis via TG(18:2(9Z,12Z)/18:1(9Z)/20:1(11Z))

Proteins
glycerol kinase (NHO1, Q9M8L4); acylhydrolase (DSEL, O49523); glycerol 3-phosphate transporter (?, Z0Z000); glycerol-3-phosphate dehydrogenase (SDP6, Q9SS48); diglyceride lipase (?, Z0Z000); triacylglycerol lipase (SDP1, Q9LZA6)

Metabolites
11Z-Eicosenoic acid; Adenosine diphosphate; Adenosine triphosphate; DG(18:2(9Z,12Z)/18:1(9Z)/0:0); Glycerol; Glycerol 3-phosphate; Glycerone phosphate; Hydrogen Ion; Linoleic acid; MG(0:0/18:1(9Z)/0:0); MG(18:1(9Z)/0:0/0:0); Oleic acid; TG(18:2(9Z,12Z)/18:1(9Z)/20:1(11Z)); Water; an electron-transfer quinone; electron-transfer quinol

Summary
In higher plants, the primary seed storage reserve is triacylglycerol rather than carbohydrates. Thus, triacylglycerol degradation is an important pathway from which plants obtain energy for growth. First, triacylglycerol lipase, an enzyme localized to the oil body (storage vacuole) membrane, catalyzes the conversion of a triglyceride into a 1,2-diglyceride. Second, the predicted enzyme diglyceride lipase (coloured orange in the image) is theorized to catalyze the conversion of a 1,2-diglyceride iinto a 2-acylglycerol. Third, a 2-acylglycerol is spontaneously converted into a 1-monoglyceride. Fourth, acylhydrolase catalyzes the conversion of a 1-monoglyceride into glycerol. Fifth, glycerol kinase catalyzes the conversion of glycerol into glycerol 3-phosphate. Sixth, glycerol-3-phosphate dehydrogenase (coloured dark green in the image), localized to the mitochondrial inner membrane, catalyzes the conversion of glycerol 3-phosphate into glycerone phosphate.

References
PMID 22303259, PMID 21477884, PMID 14756771, PMID 12586344